2702.154 (emmamglass/bacterialvaginosis_interactions): Streptomycin biosynthesis
Organism: Gardnerella vaginalis
6 reactions and 11 genes.
The model file names no subsystems; reactions are grouped by the subsystem or pathway that their identifiers have in BiGG, VMH, KEGG or MetaCyc, so a group may be only a fragment of its pathway.
The model names genes by KEGG entries, such as cth:Cthe_0390. These are probably homologs, not this organism's own genes.

reaction | equation | compartment | EC | gene rule | PMID
rxn34232_c: Hexokinase | ATP + D-Glucose <-> D-glucose-6-phosphate + ADP + H+ | cytosol | 2.7.1.1, 2.7.1.2 | cth:Cthe_0390 or pmo:Pmob_0855 or gvg:HMPREF0421_20174 or ocn:CUC15_11235 or tto:Thethe_01622 or gvg:HMPREF0421_20897 | -
rxn38174_c: 1D-myo-inositol-3-phosphate lyase (isomerizing) | 6-O-phosphonato-alpha-D-glucopyranose -> Inositol 3-phosphate | cytosol | 5.5.1.4 | gvh:HMPREF9231_1287 | -
rxn28001_c: Myo-Inositol-1(Or 4)-Monophosphatase | Inositol 3-phosphate + H2O -> Phosphate + L-Inositol | cytosol | 3.1.3.25 | gvg:HMPREF0421_20796 | -
rxn33715_c: Dttp:Alpha-D-Glucose-1-Phosphate Thymidylyltransferase | TTP + Glucose-1-phosphate <-> PPi + dTDPglucose | cytosol | 2.7.7.24 | gvg:HMPREF0421_20399 | -
rxn33182_c: Dtdp-Glucose 4,6-Dehydratase | dTDPglucose -> dTDP-4-oxo-6-deoxy-D-glucose + H2O | cytosol | 4.2.1.46 | gvh:HMPREF9231_1155 | -
rxn02000_c: dTDP-4-dehydro-6-deoxy-D-glucose 3,5-epimerase | dTDP-4-oxo-6-deoxy-D-glucose <-> dTDP-4-oxo-L-rhamnose | cytosol | 5.1.3.13 | mhos:CXR34_13810 | -